Cardiolipin Biosynthesis CL(14:0/22:5(7Z,10Z,13Z,16Z,19Z)/20:3(11Z,14Z,17Z)/22:5(4Z,7Z,10Z,13Z,16Z)) (SMP0221259, PW222952)

Organism: Homo sapiens
Category: Metabolite Pathway / Metabolic

Reactions among these elements:
1. Dihydroxyacetone phosphate + NADH => Glycerol 3-phosphate + NAD; catalyst: Glycerol-3-phosphate dehydrogenase [NAD(+)], cytoplasmic (GPD1)
2. CDP-DG(14:0/18:1(9Z)) + Glycerol 3-phosphate => PGP(14:0/18:1(9Z)) + Cytidine monophosphate; catalyst: CDP-diacylglycerol--glycerol-3-phosphate 3-phosphatidyltransferase, mitochondrial
3. Tetradecanoyl-CoA  + Glycerol 3-phosphate => Coenzyme A + LysoPA(14:0/0:0); catalyst: Glycerol-3-phosphate acyltransferase (GPAM), glycerol-3-phosphate acyltransferase
4. LysoPA(14:0/0:0) + Oleoyl-CoA => Coenzyme A + PA(14:0/18:1(9Z)); catalyst: 1-Acyl-sn-glycerol-3-phosphate acyltransferase epsilon

Proteins:
Glycerol-3-phosphate dehydrogenase [NAD(+)], cytoplasmic (GPD1, P21695); 1-Acyl-sn-glycerol-3-phosphate acyltransferase epsilon (AGPAT5, Q9NUQ2); Phosphatidate cytidylyltransferase 2 (CDS2, O95674); CDP-diacylglycerol--glycerol-3-phosphate 3-phosphatidyltransferase, mitochondrial (PGS1, Q32NB8); Phosphatidylglycerophosphatase and protein-tyrosine phosphatase 1 (PTPMT1, Q8WUK0); Cardiolipin synthase (CRLS1, Q9UJA2); Glycerol-3-phosphate acyltransferase

Genes in the diagram:
GPAM

Metabolites:
CDP-DG(14:0/18:1(9Z)); Coenzyme A; Cytidine monophosphate; Cytidine triphosphate; Dihydroxyacetone phosphate; Glycerol 3-phosphate; Hydrogen Ion; LysoPA(14:0/0:0); NAD; NADH; Oleoyl-CoA; PA(14:0/18:1(9Z)); PG(16:0/16:0); PGP(14:0/18:1(9Z)); Phosphate; Pyrophosphate; Tetradecanoyl-CoA ; Water

Description:
Cardiolipin (CL) is an important component of the inner mitochondrial membrane where it constitutes about 20% of the total lipid composition. It is essential for the optimal function of numerous enzymes that are involved in mitochondrial energy metabolism (Wikipedia). Cardiolipin biosynthesis occurs mainly in the mitochondria, but there also exists an alternative synthesis route for CDP-diacylglycerol that takes place in the endoplasmic reticulum. This second route may supplement this pathway. All membrane-localized enzymes are coloured dark green in the image. First, dihydroxyacetone phosphate (or glycerone phosphate) from glycolysis is used by the cytosolic enzyme glycerol-3-phosphate dehydrogenase [NAD(+)] to synthesize sn-glycerol 3-phosphate. Second, the mitochondrial outer membrane enzyme glycerol-3-phosphate acyltransferase esterifies an acyl-group to the sn-1 position of sn-glycerol 3-phosphate to form 1-acyl-sn-glycerol 3-phosphate (lysophosphatidic acid or LPA). Third, the enzyme 1-acyl-sn-glycerol-3-phosphate acyltransferase converts LPA into phosphatidic acid (PA or 1,2-diacyl-sn-glycerol 3-phosphate) by esterifying an acyl-group to the sn-2 position of the glycerol backbone. PA is then transferred to the inner mitochondrial membrane to continue cardiolipin synthesis. Fourth, magnesium-dependent phosphatidate cytidylyltransferase catalyzes the conversion of PA into CDP-diacylglycerol. Fifth, CDP-diacylglycerol--glycerol-3-phosphate 3-phosphatidyltransferase synthesizes phosphatidylglycerophosphate (PGP). Sixth, phosphatidylglycerophosphatase and protein-tyrosine phosphatase dephosphorylates PGP to form phosphatidylglycerol (PG). Last, cardiolipin synthase catalyzes the synthesis of cardiolipin by transferring a phosphatidyl group from a second CDP-diacylglycerol to PG. It requires a divalent metal cation cofactor.

References:
PMID 16678169, PMID 21173190, PMID 22409430, PMID 18238778, PMID 16460752, PMID 24549054, PMID 7772607, PMID 14702039, PMID 17974005